One subsystem of iBsu1147R (tibbdc/ECMpy), a genome-scale metabolic model of Bacillus subtilis subsp. subtilis str. 168: 4 reactions and 4 genes.
The model file names no subsystems; reactions are grouped by the subsystem or pathway that their identifiers have in BiGG, VMH, KEGG or MetaCyc, so a group may be only a fragment of its pathway.

- H2O + UDP-N-acetyl-D-glucosamine <-> N-Acetyl-D-mannosamine + UDP in the cytosol. UDP-N-acetylglucosamine 2-epimerase (EC 5.1.3.14), encoded by mnaA.
- N-Acetyl-D-glucosamine <-> N-Acetyl-D-mannosamine in the cytosol. N-acetylglucosamine 2-epimerase (EC 5.1.3.8), no gene assigned.
- UDP-N-acetyl-D-glucosamine <-> UDP-N-acetyl-D-galactosamine in the cytosol. UDP-glucose 4-epimerase (EC 5.1.3.2);UDP-glucuronate 5'-epimerase (EC 5.1.3.12)(BSU30870), encoded by galE or ytcB.
- N-Acetylneuraminate + CTP -> CMP-N-acetylneuraminate + Pyrophosphate in the cytosol. N-Acetylneuraminate cytidylyltransferase (EC 2.7.7.43), encoded by spsG.

Subsystem: Aminosugar metabolism